One subsystem of AGORA2 Escherichia coli N1, a genome-scale metabolic model of Escherichia coli N1, version 2.01: 204 reactions and 74 genes (part 1 of 2).

1. 2-Acyl-1-(1-alkenyl)-sn-glycero-3-phosphate hydrolase
   2-Acyl-1-(1-Alkenyl)-Sn-Glycero-3-Phosphate + H2O <=> 1-Alkenyl-2-acylglycerol + 2 H+ + phosphate  (cytosol)
   Genes: WP_001299673.1

2. CDPcholine:1-alkenyl-2-acylglycerol cholinephosphotransferase
   1-Alkenyl-2-acylglycerol + CDPcholine <=> Choline plasmalogen + CMP + H+  (cytosol)
   Genes: WP_000541202.1 or WP_000685833.1 or WP_000685832.1

3. Acetyl-CoA:1-alkyl-sn-glycero-3-phosphate 2-O-acetyltransferase
   1-alkyl-sn-glycerol 3-phosphate(1-) + Acetyl-CoA + H+ <=> 2-Acetyl-1-alkyl-sn-glycero-3-phosphate + CoA  (cytosol)
   Genes: WP_000989420.1 or ECN1_RS14265

4. 14-methyl-hexa-decanoyl-ACP[acyl-carrier-protein] transferase, EC 2.3.1.180
   14-methyl-hexa-decanoyl-ACP + CoA <=> acyl carrier protein + fa12coa,Anteiso-C17:0 CoA Anteisoheptadecanoyl-CoA  (cytosol)
   Genes: ECN1_RS00845 or ECN1_RS17130

5. 2-methylbutanoyl-CoA[acyl-carrier-protein] transferase, EC 2.3.1.180
   2-methylbutanoyl-CoA(4-) + acyl carrier protein <=> 2-methylbutanoyl-ACP,2-methylbutyryl-ACP + CoA  (cytosol)
   Genes: ECN1_RS00845 or ECN1_RS17130

6. 12-methyl-tetra-decanoyl-ACP[acyl-carrier-protein] transferase, EC 2.3.1.180
   12-methyl-tetra-decanoyl-ACP + CoA <=> acyl carrier protein + fa4coa,Anteiso-C15:0 CoA Anteisopentadecanoyl-CoA  (cytosol)
   Genes: ECN1_RS17130 or ECN1_RS00845

7. 2-methylpropionyl-CoA[acyl-carrier-protein] transferase, EC 2.3.1.180
   acyl carrier protein + isobutyryl-CoA(4-) <=> 2-methylpropionyl-ACP,isobutyryl-ACP + CoA  (cytosol)
   Genes: ECN1_RS00845 or ECN1_RS17130

8. 14-methyl-pentadecanoyl-ACP[acyl-carrier-protein] transferase, EC 2.3.1.180
   14-methyl-pentadecanoyl-ACP + CoA <=> acyl carrier protein + fa6coa,Iso-C16:0 CoA Isohexadecanoyl-CoA  (cytosol)
   Genes: ECN1_RS00845 or ECN1_RS17130

9. 15-methyl-hexa-decanoyl-ACP[acyl-carrier-protein] transferase, EC 2.3.1.180
   15-methyl-hexa-decanoyl-ACP + CoA <=> acyl carrier protein + fa11coa, Iso-C17:0 CoA Isoheptadecanoyl-CoA  (cytosol)
   Genes: ECN1_RS00845 or ECN1_RS17130

10. 13-methyl-tetra-decanoyl-ACP[acyl-carrier-protein] transferase, EC 2.3.1.180
   13-methyl-tetra-decanoyl-ACP + CoA <=> acyl carrier protein + fa3coa,Iso-C15:0 CoA Isopentadecanoyl-CoA  (cytosol)
   Genes: ECN1_RS00845 or ECN1_RS17130

11. 12-methyl-tridecanoyl-ACP[acyl-carrier-protein] transferase, EC 2.3.1.180
   12-methyl-tridecanoyl-ACP + CoA <=> acyl carrier protein + fa1coa,Iso-C14:0 CoA Isotetradecanoyl-CoA  (cytosol)
   Genes: ECN1_RS00845 or ECN1_RS17130

12. 3-methylbutanoyl-CoA[acyl-carrier-protein] transferase, EC 2.3.1.180
   acyl carrier protein + Isovaleryl-CoA <=> 3-methylbutanoyl-ACP,isovaleryl-ACP + CoA  (cytosol)
   Genes: ECN1_RS17130 or ECN1_RS00845

13. hexadecanoyl-ACP[acyl-carrier-protein] transferase, EC 2.3.1.180
   CoA + Palmitoyl-ACP (n-C16:0ACP) <=> acyl carrier protein + Palmitoyl-CoA (n-C16:0CoA)  (cytosol)
   Genes: ECN1_RS17130 or ECN1_RS00845

14. stearyl-ACP[acyl-carrier-protein] transferase, EC 2.3.1.180
   CoA + Octadecanoyl-ACP (n-C18:0ACP) <=> acyl carrier protein + Stearoyl-CoA (n-C18:0CoA)  (cytosol)
   Genes: ECN1_RS00845 or ECN1_RS17130

15. tetradecanoyl-ACP[acyl-carrier-protein] transferase, EC 2.3.1.180
   CoA + Myristoyl-ACP (n-C14:0ACP) <=> acyl carrier protein + Tetradecanoyl-CoA (n-C14:0CoA)  (cytosol)
   Genes: ECN1_RS00845 or ECN1_RS17130

16. myristoyl-1-acylglycerol-3-phosphate O-acyltransferase, EC 2.3.1.51
   1-tetradecanoyl-sn-glycerol 3-phosphate + Tetradecanoyl-CoA (n-C14:0CoA) => CoA + 1,2-ditetradecanoyl-sn-glycerol 3-phosphate  (cytosol)
   Genes: WP_000965712.1 or ECN1_RS07580

17. CDP-diacylglycerol synthetase (n-C14:0), EC 2.7.7.41
   CTP + H+ + 1,2-ditetradecanoyl-sn-glycerol 3-phosphate => CDP-1,2-ditetradecanoylglycerol + Diphosphate  (cytosol)
   Genes: ECN1_RS21160 or WP_000922446.1

18. CDP-Diacylglycerol pyrophostatase (n-C14:0), EC 3.6.1.26
   CDP-1,2-ditetradecanoylglycerol + H2O => CMP + 2 H+ + 1,2-ditetradecanoyl-sn-glycerol 3-phosphate  (cytosol)
   Genes: ECN1_RS03335

19. Phosphatidylglycerol synthase (n-C14:0), EC 2.7.8.5
   CDP-1,2-ditetradecanoylglycerol + Glycerol 3-phosphate => CMP + H+ + Phosphatidylglycerophosphate (ditetradecanoyl, n-C14:0)  (cytosol)
   Genes: WP_001160187.1 or ECN1_RS13465

20. phosphatidylglycerol phosphate phosphatase (n-C14:0), EC 3.1.3.27
   H2O + Phosphatidylglycerophosphate (ditetradecanoyl, n-C14:0) => Phosphatidylglycerol (ditetradecanoyl, n-C14:0) + phosphate  (cytosol)
   Genes: (WP_000154044.1 or ECN1_RS20235) or (WP_001256538.1 or ECN1_RS16140)

21. myristoyl-cardiolipin synthase, EC 2.7.8.-
   2 Phosphatidylglycerol (ditetradecanoyl, n-C14:0) <=> cardiolipin (tetratetradecanoyl, n-C14:0) + Glycerol  (cytosol)
   Genes: ECN1_RS16285 or ECN1_RS18480

22. palmitoyl-cardiolipin synthase, EC 2.7.8.-
   2 Phosphatidylglycerol (dihexadecanoyl, n-C16:0) <=> cardiolipin (tetrahexadecanoyl, n-C16:0) + Glycerol  (cytosol)
   Genes: ECN1_RS16285 or ECN1_RS18480

23. stearoyl-cardiolipin synthase, EC 2.7.8.-
   2 Phosphatidylglycerol (dioctadecanoyl, n-C18:0) <=> cardiolipin (tetraoctadecanoyl, n-C18:0) + Glycerol  (cytosol)
   Genes: ECN1_RS18480 or ECN1_RS16285

24. anteisopentadecanoyl-cardiolipin synthase, EC 2.7.8.-
   2 Phosphatidylglycerol (12-methyl-tetradecanoyl, anteiso-C15) <=> cardiolipin (12-methyl-tetradecanoyl, anteiso-C15) + Glycerol  (cytosol)
   Genes: ECN1_RS16285 or ECN1_RS18480

25. anteisoheptadecanoyl-cardiolipin synthase, EC 2.7.8.-
   2 Phosphatidylglycerol (14-methyl-hexadecanoyl, anteiso-C17) <=> cardiolipin (14-methyl-hexadecanoyl, anteiso-C17) + Glycerol  (cytosol)
   Genes: ECN1_RS16285 or ECN1_RS18480

26. isotetradecanoyl-cardiolipin synthase, EC 2.7.8.-
   2 Phosphatidylglycerol (12-methyltridecanoyl, iso-C14) <=> cardiolipin (12-methyl-tridecanoyl, iso-C14) + Glycerol  (cytosol)
   Genes: ECN1_RS18480 or ECN1_RS16285

27. isopentadecanoyl-cardiolipin synthase, EC 2.7.8.-
   2 Phosphatidylglycerol (13-methyltetradecanoyl, iso-C15) <=> cardiolipin (13-methyl-tetradecanoyl, iso-C15) + Glycerol  (cytosol)
   Genes: ECN1_RS16285 or ECN1_RS18480

28. isohexadecanoyl-cardiolipin synthase, EC 2.7.8.-
   2 Phosphatidylglycerol (14-methylpentadecanoyl, iso-C16) <=> cardiolipin (14-methyl-pentadecanoyl, iso-C16) + Glycerol  (cytosol)
   Genes: ECN1_RS16285 or ECN1_RS18480

29. isoheptadecanoyl-cardiolipin synthase, EC 2.7.8.-
   2 Phosphatidylglycerol (15-methyl-hexadecanoyl, iso-C17) <=> cardiolipin (15-methyl-hexadecanoyl, iso-C17) + Glycerol  (cytosol)
   Genes: ECN1_RS18480 or ECN1_RS16285

30. Glycerol dehydrogenase, EC 1.1.1.6
   Glycerol + NAD+ => glycerone + H+ + NADH  (cytosol)
   Genes: (ECN1_RS03175 or ECN1_RS19485 or WP_000374004.1) or (WP_000374004.1 or ECN1_RS19485 or ECN1_RS03175)

31. Glycerol Kinase, EC 2.7.1.30
   ATP + Glycerol => ADP + Glycerol 3-phosphate + H+  (cytosol)
   Genes: ECN1_RS03295 or WP_000136788.1

32. glycerol-3-phosphate acyltransferase (C12:0), EC 2.3.1.15
   Dodecanoyl-ACP (n-C12:0ACP) + Glycerol 3-phosphate => 1-acyl-sn-glycerol 3-phosphate(2-) + acyl carrier protein  (cytosol)
   Genes: (WP_001272796.1 or ECN1_RS02710) or (ECN1_RS07405 and ECN1_RS17140)

33. 1-tetradecanoyl-sn-glycerol 3-phosphate O-acyltransferase (n-C12:0), EC 2.3.1.51
   1-acyl-sn-glycerol 3-phosphate(2-) + Dodecanoyl-ACP (n-C12:0ACP) => acyl carrier protein + 1,2-didodecanoyl-sn-glycerol 3-phosphate  (cytosol)
   Genes: WP_000965712.1 or ECN1_RS07580

34. CDP-diacylglycerol synthetase (n-C12:0), EC 2.7.7.41
   CTP + H+ + 1,2-didodecanoyl-sn-glycerol 3-phosphate => CDP-1,2-didodecanoylglycerol + Diphosphate  (cytosol)
   Genes: ECN1_RS21160 or WP_000922446.1

35. CDP-Diacylglycerol pyrophostatase (n-C12:0), EC 3.6.1.26
   CDP-1,2-didodecanoylglycerol + H2O => CMP + 2 H+ + 1,2-didodecanoyl-sn-glycerol 3-phosphate  (cytosol)
   Genes: ECN1_RS03335

36. Phosphatidylglycerol synthase (n-C12:0), EC 2.7.8.5
   CDP-1,2-didodecanoylglycerol + Glycerol 3-phosphate => CMP + H+ + Phosphatidylglycerophosphate (didodecanoyl, n-C12:0)  (cytosol)
   Genes: WP_001160187.1 or ECN1_RS13465

37. phosphatidylglycerol phosphate phosphatase (n-C14:0), EC 3.1.3.27
   H2O + Phosphatidylglycerophosphate (didodecanoyl, n-C12:0) => Phosphatidylglycerol (didodecanoyl, n-C12:0) + phosphate  (cytosol)
   Genes: (ECN1_RS20235 or WP_000154044.1) or (ECN1_RS16140 or WP_001256538.1)

38. Phosphatidylserine syntase (n-C12:0), EC 2.7.8.8
   CDP-1,2-didodecanoylglycerol + L-serine => CMP + H+ + phosphatidylserine (didodecanoyl, n-C12:0)  (cytosol)
   Genes: ECN1_RS09640

39. Phosphatidylserine decarboxylase (n-C12:0), EC 4.1.1.65
   H+ + phosphatidylserine (didodecanoyl, n-C12:0) => CO2 + phosphatidylethanolamine (didodecanoyl, n-C12:0)  (cytosol)
   Genes: ECN1_RS02105

40. Lysophospholipase L1 (2-acylglycerophosphotidate, n-C12:0), EC 3.1.1.5
   1-acyl-sn-glycerol 3-phosphate(2-) + H2O => laurate + Glycerol 3-phosphate + H+  (cytosol)
   Genes: WP_000487659.1 or ECN1_RS03790

41. glycerol-3-phosphate acyltransferase (C14:0), EC 2.3.1.15
   Glycerol 3-phosphate + Myristoyl-ACP (n-C14:0ACP) => 1-tetradecanoyl-sn-glycerol 3-phosphate + acyl carrier protein  (cytosol)
   Genes: (ECN1_RS02710 or WP_001272796.1) or (ECN1_RS07405 and ECN1_RS17140)

42. 1-tetradecanoyl-sn-glycerol 3-phosphate O-acyltransferase (n-C14:0), EC 2.3.1.51
   1-tetradecanoyl-sn-glycerol 3-phosphate + Myristoyl-ACP (n-C14:0ACP) => acyl carrier protein + 1,2-ditetradecanoyl-sn-glycerol 3-phosphate  (cytosol)
   Genes: ECN1_RS07580 or WP_000965712.1

43. Lysophospholipase L1 (2-acylglycerophosphotidate, n-C14:0), EC 3.1.1.5
   1-tetradecanoyl-sn-glycerol 3-phosphate + H2O => Glycerol 3-phosphate + H+ + tetradecanoate (n-C14:0)  (cytosol)
   Genes: ECN1_RS03790 or WP_000487659.1

44. glycerol-3-phosphate acyltransferase (C14:1), EC 2.3.1.15
   Glycerol 3-phosphate + cis-tetradec-7-enoyl-[acyl-carrier protein] (n-C14:1) => 1-tetradec-7-enoyl-sn-glycerol 3-phosphate + acyl carrier protein  (cytosol)
   Genes: (WP_001272796.1 or ECN1_RS02710) or (ECN1_RS17140 and ECN1_RS07405)

45. 1-tetradec-7-enoyl-sn-glycerol 3-phosphate O-acyltransferase (n-C14:1), EC 2.3.1.51
   1-tetradec-7-enoyl-sn-glycerol 3-phosphate + cis-tetradec-7-enoyl-[acyl-carrier protein] (n-C14:1) => acyl carrier protein + 1,2-ditetradec-7-enoyl-sn-glycerol 3-phosphate  (cytosol)
   Genes: WP_000965712.1 or ECN1_RS07580

46. CDP-diacylglycerol synthetase (n-C14:1), EC 2.7.7.41
   CTP + H+ + 1,2-ditetradec-7-enoyl-sn-glycerol 3-phosphate => CDP-1,2-ditetradec-7-enoylglycerol + Diphosphate  (cytosol)
   Genes: WP_000922446.1 or ECN1_RS21160

47. CDP-Diacylglycerol pyrophostatase (n-C14:1), EC 3.6.1.26
   CDP-1,2-ditetradec-7-enoylglycerol + H2O => CMP + 2 H+ + 1,2-ditetradec-7-enoyl-sn-glycerol 3-phosphate  (cytosol)
   Genes: ECN1_RS03335

48. Phosphatidylglycerol synthase (n-C14:1), EC 2.7.8.5
   CDP-1,2-ditetradec-7-enoylglycerol + Glycerol 3-phosphate => CMP + H+ + Phosphatidylglycerophosphate (ditetradec-7-enoyl, n-C14:1)  (cytosol)
   Genes: ECN1_RS13465 or WP_001160187.1

49. phosphatidylglycerol phosphate phosphatase (n-C14:1), EC 3.1.3.27
   H2O + Phosphatidylglycerophosphate (ditetradec-7-enoyl, n-C14:1) => Phosphatidylglycerol (ditetradec-7-enoyl, n-C14:1) + phosphate  (cytosol)
   Genes: (WP_000154044.1 or ECN1_RS20235) or (ECN1_RS16140 or WP_001256538.1)

50. Phosphatidylserine syntase (n-C14:1), EC 2.7.8.8
   CDP-1,2-ditetradec-7-enoylglycerol + L-serine => CMP + H+ + phosphatidylserine (ditetradec-7-enoyl, n-C14:1)  (cytosol)
   Genes: ECN1_RS09640

51. Phosphatidylserine decarboxylase (n-C14:1), EC 4.1.1.65
   H+ + phosphatidylserine (ditetradec-7-enoyl, n-C14:1) => CO2 + phosphatidylethanolamine (ditetradec-7-enoyl, n-C14:1)  (cytosol)
   Genes: ECN1_RS02105

52. Lysophospholipase L1 (2-acylglycerophosphotidate, n-C14:1), EC 3.1.1.5
   1-tetradec-7-enoyl-sn-glycerol 3-phosphate + H2O => Glycerol 3-phosphate + H+ + tetradecenoate (n-C14:1)  (cytosol)
   Genes: ECN1_RS03790 or WP_000487659.1

53. glycerol-3-phosphate acyltransferase (C16:0), EC 2.3.1.15
   Glycerol 3-phosphate + Palmitoyl-ACP (n-C16:0ACP) => 1-hexadecanoyl-sn-glycerol 3-phosphate + acyl carrier protein  (cytosol)
   Genes: (ECN1_RS02710 or WP_001272796.1) or (ECN1_RS07405 and ECN1_RS17140)

54. palmitoyl-1-acylglycerol-3-phosphate O-acyltransferase, EC 2.3.1.51
   1-hexadecanoyl-sn-glycerol 3-phosphate + Palmitoyl-CoA (n-C16:0CoA) => CoA + 1,2-dihexadecanoyl-sn-glycerol 3-phosphate  (cytosol)
   Genes: ECN1_RS07580 or WP_000965712.1

55. CDP-diacylglycerol synthetase (n-C16:0), EC 2.7.7.41
   CTP + H+ + 1,2-dihexadecanoyl-sn-glycerol 3-phosphate => CDP-1,2-dihexadecanoylglycerol + Diphosphate  (cytosol)
   Genes: ECN1_RS21160 or WP_000922446.1

56. CDP-Diacylglycerol pyrophostatase (n-C16:0), EC 3.6.1.26
   CDP-1,2-dihexadecanoylglycerol + H2O => CMP + 2 H+ + 1,2-dihexadecanoyl-sn-glycerol 3-phosphate  (cytosol)
   Genes: ECN1_RS03335

57. Phosphatidylglycerol synthase (n-C16:0), EC 2.7.8.5
   CDP-1,2-dihexadecanoylglycerol + Glycerol 3-phosphate => CMP + H+ + Phosphatidylglycerophosphate (dihexadecanoyl, n-C16:0)  (cytosol)
   Genes: WP_001160187.1 or ECN1_RS13465

58. phosphatidylglycerol phosphate phosphatase (n-C16:0), EC 3.1.3.27
   H2O + Phosphatidylglycerophosphate (dihexadecanoyl, n-C16:0) => Phosphatidylglycerol (dihexadecanoyl, n-C16:0) + phosphate  (cytosol)
   Genes: (ECN1_RS20235 or WP_000154044.1) or (WP_001256538.1 or ECN1_RS16140)

59. Phosphatidylserine syntase (n-C16:0), EC 2.7.8.8
   CDP-1,2-dihexadecanoylglycerol + L-serine => CMP + H+ + phosphatidylserine (dihexadecanoyl, n-C16:0)  (cytosol)
   Genes: ECN1_RS09640

60. Phosphatidylserine decarboxylase (n-C16:0), EC 4.1.1.65
   H+ + phosphatidylserine (dihexadecanoyl, n-C16:0) => CO2 + phosphatidylethanolamine (dihexadecanoyl, n-C16:0)  (cytosol)
   Genes: ECN1_RS02105

61. 1-hexadecanoyl-sn-glycerol 3-phosphate O-acyltransferase (n-C16:0), EC 2.3.1.51
   1-hexadecanoyl-sn-glycerol 3-phosphate + Palmitoyl-ACP (n-C16:0ACP) => acyl carrier protein + 1,2-dihexadecanoyl-sn-glycerol 3-phosphate  (cytosol)
   Genes: WP_000965712.1 or ECN1_RS07580

62. Lysophospholipase L1 (2-acylglycerophosphotidate, n-C16:0), EC 3.1.1.5
   1-hexadecanoyl-sn-glycerol 3-phosphate + H2O => Glycerol 3-phosphate + H+ + Hexadecanoate (n-C16:0)  (cytosol)
   Genes: WP_000487659.1 or ECN1_RS03790

63. glycerol-3-phosphate acyltransferase (C16:1), EC 2.3.1.15
   Glycerol 3-phosphate + cis-hexadec-9-enoyl-[acyl-carrier protein] (n-C16:1) => 1-hexadec-9-enoyl-sn-glycerol 3-phosphate + acyl carrier protein  (cytosol)
   Genes: (WP_001272796.1 or ECN1_RS02710) or (ECN1_RS17140 and ECN1_RS07405)

64. 1-hexadec-7-enoyl-sn-glycerol 3-phosphate O-acyltransferase (n-C16:1), EC 2.3.1.51
   1-hexadec-9-enoyl-sn-glycerol 3-phosphate + cis-hexadec-9-enoyl-[acyl-carrier protein] (n-C16:1) => acyl carrier protein + 1,2-dihexadec-9-enoyl-sn-glycerol 3-phosphate  (cytosol)
   Genes: WP_000965712.1 or ECN1_RS07580

65. CDP-diacylglycerol synthetase (n-C16:1), EC 2.7.7.41
   CTP + H+ + 1,2-dihexadec-9-enoyl-sn-glycerol 3-phosphate => CDP-1,2-dihexadec-9-enoylglycerol + Diphosphate  (cytosol)
   Genes: WP_000922446.1 or ECN1_RS21160

66. CDP-Diacylglycerol pyrophostatase (n-C16:1), EC 3.6.1.26
   CDP-1,2-dihexadec-9-enoylglycerol + H2O => CMP + 2 H+ + 1,2-dihexadec-9-enoyl-sn-glycerol 3-phosphate  (cytosol)
   Genes: ECN1_RS03335

67. Phosphatidylglycerol synthase (n-C16:1), EC 2.7.8.5
   CDP-1,2-dihexadec-9-enoylglycerol + Glycerol 3-phosphate => CMP + H+ + Phosphatidylglycerophosphate (dihexadec-9-enoyl, n-C16:1)  (cytosol)
   Genes: WP_001160187.1 or ECN1_RS13465

68. phosphatidylglycerol phosphate phosphatase (n-C16:1), EC 3.1.3.27
   H2O + Phosphatidylglycerophosphate (dihexadec-9-enoyl, n-C16:1) => Phosphatidylglycerol (dihexadec-9-enoyl, n-C16:1) + phosphate  (cytosol)
   Genes: (ECN1_RS20235 or WP_000154044.1) or (ECN1_RS16140 or WP_001256538.1)

69. Phosphatidylserine syntase (n-C16:1), EC 2.7.8.8
   CDP-1,2-dihexadec-9-enoylglycerol + L-serine => CMP + H+ + phosphatidylserine (dihexadec-9-enoyl, n-C16:1)  (cytosol)
   Genes: ECN1_RS09640

70. Phosphatidylserine decarboxylase (n-C16:1), EC 4.1.1.65
   H+ + phosphatidylserine (dihexadec-9-enoyl, n-C16:1) => CO2 + phosphatidylethanolamine (dihexadec-9enoyl, n-C16:1)  (cytosol)
   Genes: ECN1_RS02105

71. Lysophospholipase L1 (2-acylglycerophosphotidate, n-C16:1), EC 3.1.1.5
   1-hexadec-9-enoyl-sn-glycerol 3-phosphate + H2O => Glycerol 3-phosphate + H+ + Hexadecenoate (n-C16:1)  (cytosol)
   Genes: ECN1_RS03790 or WP_000487659.1

72. glycerol-3-phosphate acyltransferase (C18:0), EC 2.3.1.15
   Glycerol 3-phosphate + Octadecanoyl-ACP (n-C18:0ACP) => 1-octadecanoyl-sn-glycerol 3-phosphate + acyl carrier protein  (cytosol)
   Genes: (WP_001272796.1 or ECN1_RS02710) or (ECN1_RS07405 and ECN1_RS17140)

73. stearoyl-1-acylglycerol-3-phosphate O-acyltransferase, EC 2.3.1.51
   1-octadecanoyl-sn-glycerol 3-phosphate + Stearoyl-CoA (n-C18:0CoA) => CoA + 1,2-dioctadecanoyl-sn-glycerol 3-phosphate  (cytosol)
   Genes: ECN1_RS07580 or WP_000965712.1

74. CDP-diacylglycerol synthetase (n-C18:0), EC 2.7.7.41
   CTP + H+ + 1,2-dioctadecanoyl-sn-glycerol 3-phosphate => CDP-1,2-dioctadecanoylglycerol + Diphosphate  (cytosol)
   Genes: ECN1_RS21160 or WP_000922446.1

75. CDP-Diacylglycerol pyrophostatase (n-C18:0), EC 3.6.1.26
   CDP-1,2-dioctadecanoylglycerol + H2O => CMP + 2 H+ + 1,2-dioctadecanoyl-sn-glycerol 3-phosphate  (cytosol)
   Genes: ECN1_RS03335

76. Phosphatidylglycerol synthase (n-C18:0), EC 2.7.8.5
   CDP-1,2-dioctadecanoylglycerol + Glycerol 3-phosphate => CMP + H+ + Phosphatidylglycerophosphate (dioctadecanoyl, n-C18:0)  (cytosol)
   Genes: ECN1_RS13465 or WP_001160187.1

77. phosphatidylglycerol phosphate phosphatase (n-C18:0), EC 3.1.3.27
   H2O + Phosphatidylglycerophosphate (dioctadecanoyl, n-C18:0) => Phosphatidylglycerol (dioctadecanoyl, n-C18:0) + phosphate  (cytosol)
   Genes: (ECN1_RS20235 or WP_000154044.1) or (ECN1_RS16140 or WP_001256538.1)

78. Phosphatidylserine syntase (n-C18:0), EC 2.7.8.8
   CDP-1,2-dioctadecanoylglycerol + L-serine => CMP + H+ + phosphatidylserine (dioctadecanoyl, n-C18:0)  (cytosol)
   Genes: ECN1_RS09640

79. Phosphatidylserine decarboxylase (n-C18:0), EC 4.1.1.65
   H+ + phosphatidylserine (dioctadecanoyl, n-C18:0) => CO2 + phosphatidylethanolamine (dioctadecanoyl, n-C18:0)  (cytosol)
   Genes: ECN1_RS02105

80. 1-octadecanoyl-sn-glycerol 3-phosphate O-acyltransferase (n-C18:0), EC 2.3.1.51
   1-octadecanoyl-sn-glycerol 3-phosphate + Octadecanoyl-ACP (n-C18:0ACP) => acyl carrier protein + 1,2-dioctadecanoyl-sn-glycerol 3-phosphate  (cytosol)
   Genes: WP_000965712.1 or ECN1_RS07580

81. Lysophospholipase L1 (2-acylglycerophosphotidate, n-C18:0), EC 3.1.1.5
   1-octadecanoyl-sn-glycerol 3-phosphate + H2O => Glycerol 3-phosphate + H+ + octadecanoate (n-C18:0)  (cytosol)
   Genes: ECN1_RS03790 or WP_000487659.1

82. glycerol-3-phosphate acyltransferase (C18:1), EC 2.3.1.15
   Glycerol 3-phosphate + cis-octadec-11-enoyl-[acyl-carrier protein] (n-C18:1) => 1-octadec-11-enoyl-sn-glycerol 3-phosphate + acyl carrier protein  (cytosol)
   Genes: (ECN1_RS02710 or WP_001272796.1) or (ECN1_RS07405 and ECN1_RS17140)

83. 1-octadec-7-enoyl-sn-glycerol 3-phosphate O-acyltransferase (n-C18:1), EC 2.3.1.51
   1-octadec-11-enoyl-sn-glycerol 3-phosphate + cis-octadec-11-enoyl-[acyl-carrier protein] (n-C18:1) => acyl carrier protein + 1,2-dioctadec-11-enoyl-sn-glycerol 3-phosphate  (cytosol)
   Genes: WP_000965712.1 or ECN1_RS07580

84. CDP-diacylglycerol synthetase (n-C18:1), EC 2.7.7.41
   CTP + H+ + 1,2-dioctadec-11-enoyl-sn-glycerol 3-phosphate => CDP-1,2-dioctadec-11-enoylglycerol + Diphosphate  (cytosol)
   Genes: ECN1_RS21160 or WP_000922446.1

85. CDP-Diacylglycerol pyrophostatase (n-C18:1), EC 3.6.1.26
   CDP-1,2-dioctadec-11-enoylglycerol + H2O => CMP + 2 H+ + 1,2-dioctadec-11-enoyl-sn-glycerol 3-phosphate  (cytosol)
   Genes: ECN1_RS03335

86. Phosphatidylglycerol synthase (n-C18:1), EC 2.7.8.5
   CDP-1,2-dioctadec-11-enoylglycerol + Glycerol 3-phosphate => CMP + H+ + Phosphatidylglycerophosphate (dioctadec-11-enoyl, n-C18:1)  (cytosol)
   Genes: ECN1_RS13465 or WP_001160187.1

87. phosphatidylglycerol phosphate phosphatase (n-C18:1), EC 3.1.3.27
   H2O + Phosphatidylglycerophosphate (dioctadec-11-enoyl, n-C18:1) => Phosphatidylglycerol (dioctadec-11-enoyl, n-C18:1) + phosphate  (cytosol)
   Genes: (ECN1_RS20235 or WP_000154044.1) or (WP_001256538.1 or ECN1_RS16140)

88. Phosphatidylserine syntase (n-C18:1), EC 2.7.8.8
   CDP-1,2-dioctadec-11-enoylglycerol + L-serine => CMP + H+ + phosphatidylserine (dioctadec-11-enoyl, n-C18:1)  (cytosol)
   Genes: ECN1_RS09640

89. Phosphatidylserine decarboxylase (n-C18:1), EC 4.1.1.65
   H+ + phosphatidylserine (dioctadec-11-enoyl, n-C18:1) => CO2 + phosphatidylethanolamine (dioctadec-11-enoyl, n-C18:1)  (cytosol)
   Genes: ECN1_RS02105

90. Lysophospholipase L1 (2-acylglycerophosphotidate, n-C18:1), EC 3.1.1.5
   1-octadec-11-enoyl-sn-glycerol 3-phosphate + H2O => Glycerol 3-phosphate + H+ + octadecenoate (n-C18:1)  (cytosol)
   Genes: WP_000487659.1 or ECN1_RS03790

91. anteisopentadecanoyl-glycerol-3-phosphate O-acyltransferase, EC 2.3.1.15
   fa4coa,Anteiso-C15:0 CoA Anteisopentadecanoyl-CoA + Glycerol 3-phosphate + H+ => 1-anteisopentadecanoyl-sn-glycerol 3-phosphate (12-methyl-tetradecanoyl, anteiso-C15) + CoA  (cytosol)
   Genes: (WP_001272796.1 or ECN1_RS02710) or (ECN1_RS07405 and ECN1_RS17140)

92. anteisopentadecanoyl-1-acylglycerol-3-phosphate O-acyltransferase, EC 2.3.1.51
   1-anteisopentadecanoyl-sn-glycerol 3-phosphate (12-methyl-tetradecanoyl, anteiso-C15) + fa4coa,Anteiso-C15:0 CoA Anteisopentadecanoyl-CoA => CoA + H+ + 1,2-dianteisopentadecanoyl-sn-glycerol 3-phosphate (12-methyl-tetradecanoyl, anteiso-C15)  (cytosol)
   Genes: WP_000965712.1 or ECN1_RS07580

93. anteisopentadecanoyl-phosphatidate cytidylyltransferase, EC 2.7.7.41
   CTP + H+ + 1,2-dianteisopentadecanoyl-sn-glycerol 3-phosphate (12-methyl-tetradecanoyl, anteiso-C15) => CDP-1,2-dianteisopentadecanoylglycerol (12-methyl-tetradecanoyl, anteiso-C15) + Diphosphate  (cytosol)
   Genes: WP_000922446.1 or ECN1_RS21160

94. anteisopentadecanoyl-CDPdiacylglycerolsn-glycerol-3-phosphate 3-phosphatidyltransferase, EC 2.7.8.5
   CDP-1,2-dianteisopentadecanoylglycerol (12-methyl-tetradecanoyl, anteiso-C15) + Glycerol 3-phosphate => CMP + H+ + Phosphatidylglycerophosphate (12-methyl-tetradecanoyl, anteiso-C15)  (cytosol)
   Genes: WP_001160187.1 or ECN1_RS13465

95. anteisopentadecanoyl-Phosphatidylglycerophosphate phosphohydrolase, EC 3.1.3.27
   H2O + Phosphatidylglycerophosphate (12-methyl-tetradecanoyl, anteiso-C15) => Phosphatidylglycerol (12-methyl-tetradecanoyl, anteiso-C15) + phosphate  (cytosol)
   Genes: (ECN1_RS20235 or WP_000154044.1) or (WP_001256538.1 or ECN1_RS16140)

96. anteisopentadecanoyl-CDPdiacylglycerol-serine O-phosphatidyltransferase, EC 2.7.8.8
   CDP-1,2-dianteisopentadecanoylglycerol (12-methyl-tetradecanoyl, anteiso-C15) + L-serine => CMP + H+ + Phosphatidylserine (12-methyl-tetradecanoyl, anteiso-C15)  (cytosol)
   Genes: ECN1_RS09640

97. anteisopentadecanoyl-phosphatidylserine decarboxylase, EC 4.1.1.65
   H+ + Phosphatidylserine (12-methyl-tetradecanoyl, anteiso-C15) => CO2 + Phosphatidylethanolamine (12-methyl-tetradecanoyl, anteiso-C15)  (cytosol)
   Genes: ECN1_RS02105

98. anteisoheptadecanoyl-glycerol-3-phosphate O-acyltransferase, EC 2.3.1.15
   fa12coa,Anteiso-C17:0 CoA Anteisoheptadecanoyl-CoA + Glycerol 3-phosphate => 1-anteisoheptadecanoyl-sn-glycerol 3-phosphate (14-methyl-hexadecanoyl, anteiso-C17) + CoA  (cytosol)
   Genes: (ECN1_RS02710 or WP_001272796.1) or (ECN1_RS17140 and ECN1_RS07405)

99. anteisoheptadecanoyl-1-acylglycerol-3-phosphate O-acyltransferase, EC 2.3.1.51
   1-anteisoheptadecanoyl-sn-glycerol 3-phosphate (14-methyl-hexadecanoyl, anteiso-C17) + fa12coa,Anteiso-C17:0 CoA Anteisoheptadecanoyl-CoA => CoA + 1,2-dianteisoheptadecanoyl-sn-glycerol 3-phosphate (14-methyl-hexadecanoyl, anteiso-C17)  (cytosol)
   Genes: WP_000965712.1 or ECN1_RS07580

100. anteisoheptadecanoyl-phosphatidate cytidylyltransferase, EC 2.7.7.41
   CTP + H+ + 1,2-dianteisoheptadecanoyl-sn-glycerol 3-phosphate (14-methyl-hexadecanoyl, anteiso-C17) => CDP-1,2-dianteisoheptadecanoylglycerol (14-methyl-hexadecanoyl, anteiso-C17) + Diphosphate  (cytosol)
   Genes: WP_000922446.1 or ECN1_RS21160

101. anteisoheptadecanoyl-CDPdiacylglycerolsn-glycerol-3-phosphate 3-phosphatidyltransferase, EC 2.7.8.5
   CDP-1,2-dianteisoheptadecanoylglycerol (14-methyl-hexadecanoyl, anteiso-C17) + Glycerol 3-phosphate => CMP + H+ + Phosphatidylglycerophosphate (14-methyl-hexadecanoyl, anteiso-C17)  (cytosol)
   Genes: WP_001160187.1 or ECN1_RS13465

102. anteisoheptadecanoyl-Phosphatidylglycerophosphate phosphohydrolase, EC 3.1.3.27
   H2O + Phosphatidylglycerophosphate (14-methyl-hexadecanoyl, anteiso-C17) => Phosphatidylglycerol (14-methyl-hexadecanoyl, anteiso-C17) + phosphate  (cytosol)
   Genes: (ECN1_RS20235 or WP_000154044.1) or (WP_001256538.1 or ECN1_RS16140)

103. anteisoheptadecanoyl-CDPdiacylglycerol-serine O-phosphatidyltransferase, EC 2.7.8.8
   CDP-1,2-dianteisoheptadecanoylglycerol (14-methyl-hexadecanoyl, anteiso-C17) + L-serine => CMP + H+ + Phosphatidylserine (14-methyl-hexadecanoyl, anteiso-C17)  (cytosol)
   Genes: ECN1_RS09640

104. anteisoheptadecanoyl-phosphatidylserine decarboxylase, EC 4.1.1.65
   H+ + Phosphatidylserine (14-methyl-hexadecanoyl, anteiso-C17) => CO2 + Phosphatidylethanolamine (14-methyl-hexadecanoyl, anteiso-C17)  (cytosol)
   Genes: ECN1_RS02105

Subsystem: Glycerophospholipid metabolism